A KEGG organism pathway
Organism: Ehrlichia chaffeensis Wakulla (Prokaryotes > Bacteria > Alphaproteobacteria > Ehrlichia)
Genes are placed on KEGG's reference pathway by orthology. The organism may not use every step.

Reactions:
- L-Glutamate <=> Ammonia + 2-Oxoglutarate. L-Glutamate + NAD+ + H2O <=> 2-Oxoglutarate + Ammonia + NADH + H+ (R00243, EC 1.4.1.2). Catalysed by glutamate dehydrogenase: ECHWAK_0368.
- L-Glutamate => L-Glutamine. ATP + L-Glutamate + Ammonia <=> ADP + Orthophosphate + L-Glutamine (R00253, EC 6.3.1.2). Catalysed by glutamine synthetase: ECHWAK_0176, glnA (ECHWAK_0989).
- L-Glutamine => Ammonia + L-Glutamate. L-Glutamine + H2O <=> L-Glutamate + Ammonia (R00256, EC 3.5.1.2, 6.3.5.5). Catalysed by carbamoyl-phosphate synthase large subunit: carB (ECHWAK_0732); carbamoyl-phosphate synthase small subunit: carA (ECHWAK_0613); phosphoribosylformylglycinamidine synthase subunit PurQ / glutaminase: ECHWAK_0749.
- L-Glutamine => Carbamoyl phosphate. 2 ATP + L-Glutamine + HCO3- + H2O <=> 2 ADP + Orthophosphate + L-Glutamate + Carbamoyl phosphate (R00575, EC 6.3.5.5). Catalysed by carbamoyl-phosphate synthase large subunit: carB; carbamoyl-phosphate synthase small subunit: carA.
- (S)-1-Pyrroline-5-carboxylate <=> L-Glutamate. (S)-1-Pyrroline-5-carboxylate + NAD+ + 2 H2O <=> L-Glutamate + NADH + H+ (R00707, EC 1.2.1.88). Catalysed by RHH-type transcriptional regulator, proline utilization regulon repressor / proline dehydrogenase / delta 1-pyrroline-5-carboxylate dehydrogenase: ECHWAK_0459.
- (S)-1-Pyrroline-5-carboxylate <=> L-Glutamate. (S)-1-Pyrroline-5-carboxylate + NADP+ + 2 H2O <=> L-Glutamate + NADPH + H+ (R00708, EC 1.2.1.88). Catalysed by RHH-type transcriptional regulator, proline utilization regulon repressor / proline dehydrogenase / delta 1-pyrroline-5-carboxylate dehydrogenase: ECHWAK_0459.
- L-Aspartate <=> Oxaloacetate. L-Aspartate + 2-Oxoglutarate <=> Oxaloacetate + L-Glutamate (R00355, EC 2.6.1.1). Catalysed by aspartate aminotransferase: ECHWAK_0400.
- L-Aspartate => N6-(1,2-Dicarboxyethyl)-AMP. GTP + IMP + L-Aspartate <=> GDP + Orthophosphate + N6-(1,2-Dicarboxyethyl)-AMP (R01135, EC 6.3.4.4). Catalysed by adenylosuccinate synthase: purA (ECHWAK_0656).
- N6-(1,2-Dicarboxyethyl)-AMP => Fumarate. N6-(1,2-Dicarboxyethyl)-AMP <=> Fumarate + AMP (R01083, EC 4.3.2.2). Catalysed by adenylosuccinate lyase: purB (ECHWAK_0292).
- L-Aspartate => N-Carbamoyl-L-aspartate. Carbamoyl phosphate + L-Aspartate <=> Orthophosphate + N-Carbamoyl-L-aspartate (R01397, EC 2.1.3.2). Catalysed by aspartate carbamoyltransferase catalytic subunit: pyrB (ECHWAK_0506).
- L-Aspartate => N-(L-Arginino)succinate. ATP + L-Citrulline + L-Aspartate <=> AMP + Diphosphate + N-(L-Arginino)succinate (R01954, EC 6.3.4.5). Catalysed by argininosuccinate synthase: argG (ECHWAK_0449).
- N-(L-Arginino)succinate => Fumarate. N-(L-Arginino)succinate <=> Fumarate + L-Arginine (R01086, EC 4.3.2.1). Catalysed by argininosuccinate lyase: argH (ECHWAK_0218).

This pathway is Alanine, aspartate and glutamate metabolism - Ehrlichia chaffeensis Wakulla.
KEGG pathway echw00250
Class: Metabolism > Amino acid metabolism
